SRR9220794.asm1 (Gibbons-Lab/2021_microbiome_course_data): Alternate Carbon source
Organism: an organism or community that the file does not name
3 reactions and 4 genes.
The model file names no subsystems; reactions are grouped by the subsystem or pathway that their identifiers have in BiGG, VMH, KEGG or MetaCyc, so a group may be only a fragment of its pathway.

- D Galactosamine C6H13NO5 [periplasm] + Phosphoenolpyruvate [cytosol] => D Galactosamine 6 phosphate C6H14NO8P [cytosol] + Pyruvate [cytosol]. D Galactosamine transport via PEPPyr  periplasm, encoded by k141_110_38 and k141_73_77 and k141_73_78. MetaNetX MNXR99932.
- D Galactosamine 6 phosphate C6H14NO8P + H2O => Ammonium + D-Tagatose 6-phosphate in the cytosol. N Acetyl D Galactosamine 6 phosphate isomerase (EC 5.3.1.-), encoded by k141_73_76. Rhea 47680, 47681; KEGG R08365; MetaNetX MNXR99931.
- H2O + Raffinose => D-Fructose + Melibiose in the periplasm. Raffinose hydrolase (EC 3.2.1.26), no gene assigned. MetaNetX MNXR143330.

Genes: k141_73_76, k141_110_38, k141_73_77, k141_73_78